AGORA2 Lactobacillus iners LEAF 2062A h1: Reactions with no subsystem
Organism: Lactobacillus iners LEAF 2062A h1
1 reaction.

1. bio1
   0.0030965 10-Formyltetrahydrofolate + 0.0030965 2-Demethylmenaquinone 8 + 0.0030965 5-Methyltetrahydrofolate + 0.0030965 acyl carrier protein + 0.025011 Peptidoglycan polymer (n subunits) + 0.0030965 Adenosylcobalamin + 0.42793 L-alanine + 0.0030965 S-Adenosyl-L-methionine + 0.2467 L-arginine + 0.20083 L-asparagine + 0.20083 L-aspartate + 40.1102 ATP + 0.0030965 calcium(2+) + 0.0030965 Chloride + 0.010648 cardiolipin (tetraoctadecanoyl, n-C18:0) + 0.010648 cardiolipin (14-methyl-hexadecanoyl, anteiso-C17) + 0.010648 cardiolipin (15-methyl-hexadecanoyl, iso-C17) + 0.0030965 CoA + 0.0030965 Co2+ + 0.084104 CTP + 0.0030965 Cu2+ + 0.076147 L-cysteine + 0.0216 dATP + 0.010447 dCTP + 0.010447 dGTP + DNA replication + 0.0216 dTTP + 0.0030965 FAD + 0.0030965 Fe2+ + 0.0030965 Fe3+ + 0.21909 L-glutamine + 0.21909 L-glutamate + 0.50987 Glycine + 0.001806 glycerol teichoic acid (n=45), linked, unsubstituted + 0.001806 glycerol teichoic acid (n=45), linked, D-ala substituted + 0.001806 glycerol teichoic acid (n=45), linked, glucose substituted + 0.0030965 Reduced glutathione + 0.13541 GTP + 35.5403 H2O + 0.079264 L-histidine + 0.2418 L-isoleucine + 0.0030965 potassium + 0.37539 L-leucine + 0.28544 L-lysine + 0.1278 L-methionine + 0.0030965 magnesium + 0.0030965 Mn2+ + 0.0030965 Menaquinone 8 + 0.0030965 NAD+ + 0.0030965 NADP+ + 0.010648 phosphatidylethanolamine (dioctadecanoyl, n-C18:0) + 0.010648 Phosphatidylethanolamine (14-methyl-hexadecanoyl, anteiso-C17) + 0.010648 Phosphatidylethanolamine (15-methyl-hexadecanoyl, iso-C17) + 0.010648 Phosphatidylglycerol (dioctadecanoyl, n-C18:0) + 0.010648 Phosphatidylglycerol (14-methyl-hexadecanoyl, anteiso-C17) + 0.010648 Phosphatidylglycerol (15-methyl-hexadecanoyl, iso-C17) + 0.15452 L-phenylalanine + 0.0030965 Protoheme + 0.18435 L-proline + Protein biosynthesis + 0.0030965 Putrescine + 0.0030965 Pyridoxal 5-phosphate + 0.0030965 Ubiquinone-8 + 0.0030965 Riboflavin + RNA transcription + 0.17946 L-serine + 0.0030965 Siroheme + 0.0030965 sulfate + 0.0030965 Spermidine + 0.001885 minor teichoic acid (acetylgalactosamine glucose phosphate, n=30) + 0.0030965 5,6,7,8-Tetrahydrofolate + 0.0030965 Thiamine diphosphate + 0.21107 L-threonine + 0.047202 L-tryptophan + 0.12068 L-tyrosine + 0.025011 Undecaprenyl diphosphate + 0.090832 UTP + 0.35223 L-valine + 0.0030965 Zinc → 0.025011 Peptidoglycan polymer (n-1 subunits) + 40 ADP + 0.0030965 apoprotein + Produced biomass + 0.0030965 Cobinamide + 0.0030965 5,6-Dimethylbenzimidazole + 40 H+ + 39.9969 phosphate + 0.48461 Diphosphate  (cytoplasm)